Lreu_20_2 (Lactobacillus_reuteri_MM41A_GEM): Valine, leucine and isoleucine degradation
Organism: Limosilactobacillus reuteri
3 reactions and 4 genes.
The model file names no subsystems; reactions are grouped by the subsystem or pathway that their identifiers have in BiGG, VMH, KEGG or MetaCyc, so a group may be only a fragment of its pathway.

1. 2-oxoisovalerate dehydrogenase (acylating; 4-methyl-2-oxopentaoate) (OIVD1r), EC 1.2.1.-, 1.2.1.25
   4-Methyl-2-oxopentanoate + CoA + NAD+ -> CO2 + Isovaleryl-CoA + NADH  (cytosol)
   Genes: LRLP16767_RS01850 and LRLP16767_RS01845 and LRLP16767_RS01840 and LRLP16767_RS01855 Closed in the default model.

2. 2-oxoisovalerate dehydrogenase (acylating; 3-methyl-2-oxobutanoate) (OIVD2), EC 1.2.1.25
   3-Methyl-2-oxobutanoate + CoA + NAD+ -> CO2 + Isobutyryl-CoA + NADH  (cytosol)
   Genes: LRLP16767_RS01850 and LRLP16767_RS01845 and LRLP16767_RS01840 and LRLP16767_RS01855 Closed in the default model.

3. 2-oxoisovalerate dehydrogenase (acylating; 3-methyl-2-oxopentanoate) (OIVD3), EC 1.2.1.-, 1.2.1.25
   (S)-3-Methyl-2-oxopentanoate + CoA + NAD+ -> 2-Methylbutanoyl-CoA + CO2 + NADH  (cytosol)
   Genes: LRLP16767_RS01850 and LRLP16767_RS01845 and LRLP16767_RS01840 and LRLP16767_RS01855 Closed in the default model.